AGORA2 Escherichia coli O111 H11 str CVM9534: Histidine metabolism
Organism: Escherichia coli O111 H11 str CVM9534
12 reactions and 9 genes.

- ATP + 5-Phospho-alpha-D-ribose 1-diphosphate -> Diphosphate + 1-(5-Phosphoribosyl)-ATP in the cytosol. ATP phosphoribosyltransferase (EC 2.4.2.17), encoded by 1165946.3.3557_1.peg.
- Water + 1-(5-Phosphoribosyl)-ATP -> proton + Diphosphate + 1-(5-Phosphoribosyl)-AMP in the cytosol. phosphoribosyl-ATP pyrophosphatase (EC 3.6.1.31), encoded by 1165946.3.3564_5_4.peg.
- Water + 1-(5-Phosphoribosyl)-AMP -> 1-(5-Phosphoribosyl)-5-[(5-phosphoribosylamino)methylideneamino]imidazole-4-carboxamide in the cytosol. phosphoribosyl-AMP cyclohydrolase (EC 3.5.4.19), encoded by 1165946.3.3564_5_4.peg.
- 1-(5-Phosphoribosyl)-5-[(5-phosphoribosylamino)methylideneamino]imidazole-4-carboxamide <-> 5-[(5-phospho-1-deoxyribulos-1-ylamino)methylideneamino]-1-(5-phosphoribosyl)imidazole-4-carboxamide in the cytosol. 1-(5-phosphoribosyl)-5-[(5-phosphoribosylamino)methylideneamino)imidazole-4-carboxamide isomerase (EC 5.3.1.16), encoded by 1165946.3.3562_6.peg.
- L-glutamine + 5-[(5-phospho-1-deoxyribulos-1-ylamino)methylideneamino]-1-(5-phosphoribosyl)imidazole-4-carboxamide -> 5-Amino-1-(5-Phospho-D-ribosyl)imidazole-4-carboxamide + D-erythro-1-(Imidazol-4-yl)glycerol 3-phosphate + L-glutamate + proton in the cytosol. Imidazole-glycerol-3-phosphate synthase (EC 2.4.2.-), encoded by 1165946.3.3561_7.peg.
- D-erythro-1-(Imidazol-4-yl)glycerol 3-phosphate -> Water + 3-(Imidazol-4-yl)-2-oxopropyl phosphate in the cytosol. imidazoleglycerol-phosphate dehydratase (EC 4.2.1.19), encoded by 1165946.3.3560_11_8.peg.
- 2-Oxoglutarate + L-Histidinol phosphate <-> L-glutamate + 3-(Imidazol-4-yl)-2-oxopropyl phosphate in the cytosol. Histidinol-phosphate aminotransferase (EC 2.6.1.9), encoded by 1165946.3.3559_9.peg.
- Water + L-Histidinol phosphate -> L-Histidinol + hydrogenphosphate in the cytosol. histidinol-phosphatase (EC 3.1.3.15), encoded by 1165946.3.3560_11_8.peg.
- Water + L-Histidinol + 2 Nicotinamide adenine dinucleotide -> 3 proton + L-histidine + 2 Nicotinamide adenine dinucleotide - reduced in the cytosol. histidinol dehydrogenase (EC 1.1.1.23), encoded by 1165946.3.3558_15.peg.
- L-Histidinol + Nicotinamide adenine dinucleotide <-> proton + L-Histidinal + Nicotinamide adenine dinucleotide - reduced in the cytosol. L-histidinol:NAD+ oxidoreductase, encoded by BE43_RS18920.
- Water + L-Histidinal + Nicotinamide adenine dinucleotide -> 2 proton + L-histidine + Nicotinamide adenine dinucleotide - reduced in the cytosol. L-histidinal:NAD+ oxidoreductase, encoded by BE43_RS18920.
- Water + Indole-3-acetamide -> indole-3-acetate + Ammonium in the cytosol. iad[c] amidohydrolase (EC 3.5.1.4), encoded by BE43_RS23860.

Genes: 1165946.3.3557_1.peg, 1165946.3.3558_15.peg, BE43_RS18920, 1165946.3.3560_11_8.peg, 1165946.3.3559_9.peg, 1165946.3.3561_7.peg, BE43_RS23860, 1165946.3.3564_5_4.peg, 1165946.3.3562_6.peg